A KEGG organism pathway
Organism: Clostridium botulinum A2 (Prokaryotes > Bacteria > Clostridia > Clostridium)
Derived from the reference map by orthology, which does not show that the pathway is active here.

Reaction sequence 1:
1. D-Fructose 6-phosphate => D-Glucosamine 6-phosphate. L-Glutamine + D-Fructose 6-phosphate <=> L-Glutamate + D-Glucosamine 6-phosphate (R00768, EC 2.6.1.16). Catalysed by glutamine---fructose-6-phosphate transaminase (isomerizing): glmS (CLM_3875).
2. D-Glucosamine 6-phosphate <=> alpha-D-Glucosamine 1-phosphate. alpha-D-Glucosamine 1-phosphate <=> D-Glucosamine 6-phosphate (R02060, EC 5.4.2.10). Catalysed by phosphoglucosamine mutase: glmM (CLM_3886).
3. alpha-D-Glucosamine 1-phosphate => N-Acetyl-alpha-D-glucosamine 1-phosphate. Acetyl-CoA + alpha-D-Glucosamine 1-phosphate <=> CoA + N-Acetyl-alpha-D-glucosamine 1-phosphate (R05332, EC 2.3.1.157). Catalysed by bifunctional UDP-N-acetylglucosamine pyrophosphorylase / glucosamine-1-phosphate N-acetyltransferase: glmU (CLM_4037).
4. N-Acetyl-alpha-D-glucosamine 1-phosphate => UDP-N-acetyl-alpha-D-glucosamine. UTP + N-Acetyl-alpha-D-glucosamine 1-phosphate <=> Diphosphate + UDP-N-acetyl-alpha-D-glucosamine (R00416, EC 2.7.7.23). Catalysed by bifunctional UDP-N-acetylglucosamine pyrophosphorylase / glucosamine-1-phosphate N-acetyltransferase: glmU.
5. UDP-N-acetyl-alpha-D-glucosamine => UDP-N-acetyl-3-(1-carboxyvinyl)-D-glucosamine. Phosphoenolpyruvate + UDP-N-acetyl-alpha-D-glucosamine <=> UDP-N-acetyl-3-(1-carboxyvinyl)-D-glucosamine + Orthophosphate (R00660, EC 2.5.1.7). Catalysed by UDP-N-acetylglucosamine 1-carboxyvinyltransferase: murA (CLM_0203), murA (CLM_4058).
6. UDP-N-acetyl-3-(1-carboxyvinyl)-D-glucosamine => UDP-N-acetylmuramate. UDP-N-acetylmuramate + NAD+ <=> UDP-N-acetyl-3-(1-carboxyvinyl)-D-glucosamine + NADH + H+ (R03191, EC 1.3.1.98). Catalysed by UDP-N-acetylmuramate dehydrogenase: murB (CLM_3840). Alternatively: UDP-N-acetylmuramate + NADP+ <=> UDP-N-acetyl-3-(1-carboxyvinyl)-D-glucosamine + NADPH + H+ (R03192, EC 1.3.1.98). Catalysed by UDP-N-acetylmuramate dehydrogenase: murB.

Reaction sequence 2:
1. alpha-D-Glucose => alpha-D-Glucose 6-phosphate. ATP + alpha-D-Glucose <=> ADP + alpha-D-Glucose 6-phosphate (R01786, EC 2.7.1.2). Catalysed by glucokinase: CLM_1845.
2. alpha-D-Glucose 6-phosphate <=> D-Glucose 1-phosphate. D-Glucose 1-phosphate <=> alpha-D-Glucose 6-phosphate (R00959, EC 5.4.2.2). Catalysed by phosphoglucomutase: CLM_3521, CLM_4124.
3. D-Glucose 1-phosphate <=> UDP-glucose. UTP + D-Glucose 1-phosphate <=> Diphosphate + UDP-glucose (R00289, EC 2.7.7.9). Catalysed by UTP--glucose-1-phosphate uridylyltransferase: galU (CLM_3519).

Reaction sequence 3:
1. UDP-glucose <=> UDP-alpha-D-galactose (R00291, EC 5.1.3.2). Catalysed by UDP-glucose 4-epimerase: CLM_2304, CLM_3043, galE (CLM_3145).
2. UDP-alpha-D-galactose <=> UDP-alpha-D-galactofuranose (R00505, EC 5.4.99.9). Catalysed by UDP-galactopyranose mutase: glf (CLM_3049).

Reaction sequence 4 (genes listed for only part of it):
1. D-Fructose 6-phosphate <=> D-Mannose 6-phosphate. D-Mannose 6-phosphate <=> D-Fructose 6-phosphate (R00772, EC 5.3.1.8). Catalysed by mannose-6-phosphate isomerase: manA (CLM_0483).
2. D-Mannose 6-phosphate <=> D-Mannose 1-phosphate. Reaction R01818. No gene is listed for this step.
3. D-Mannose 1-phosphate <=> GDP-mannose. GTP + D-Mannose 1-phosphate <=> Diphosphate + GDP-mannose (R00885, EC 2.7.7.13). Catalysed by mannose-1-phosphate guanylyltransferase: CLM_0145.

Further reactions:
* D-Glucosamine 6-phosphate => D-Fructose 6-phosphate. D-Glucosamine 6-phosphate + H2O <=> D-Fructose 6-phosphate + Ammonia (R00765, EC 3.5.99.6). Catalysed by glucosamine-6-phosphate deaminase: nagB (CLM_3197).
* UDP-N-acetyl-alpha-D-glucosamine <=> UDP-N-acetyl-D-mannosamine (R00420, EC 5.1.3.14). Catalysed by UDP-N-acetylglucosamine 2-epimerase (non-hydrolysing): mnaA (CLM_0192).
* Chitin => N-Acetyl-D-glucosamine. Chitin + H2O <=> N-Acetyl-D-glucosamine + Chitin (R01206, EC 3.2.1.14). Catalysed by chitinase: CLM_0871, chiA (CLM_1214), CLM_1240, CLM_3196.
* N-Acetyl-D-glucosamine 6-phosphate => D-Glucosamine 6-phosphate. N-Acetyl-D-glucosamine 6-phosphate + H2O <=> D-Glucosamine 6-phosphate + Acetate (R02059, EC 3.5.1.25). Catalysed by N-acetylglucosamine-6-phosphate deacetylase: nagA (CLM_3198).
* N-Acetyl-D-glucosamine => N-Acetyl-D-glucosamine 6-phosphate. Protein N(pi)-phospho-L-histidine + N-Acetyl-D-glucosamine <=> Protein histidine + N-Acetyl-D-glucosamine 6-phosphate (R05199, EC 2.7.1.193). Catalysed by sugar PTS system EIIA component: CLM_0330, CLM_0337, CLM_0348, ptbA (CLM_3201); N-acetylglucosamine PTS system EIICBA or EIICB component: nagE (CLM_3202).
* Chitin => Chitobiose. Chitin + H2O <=> Chitobiose + Chitin (R02334, EC 3.2.1.14). Catalysed by chitinase: CLM_0871, chiA, CLM_1240, CLM_3196.
* N-Acetylmuramic acid 6-phosphate <=> N-Acetyl-D-glucosamine 6-phosphate. (R)-Lactate + N-Acetyl-D-glucosamine 6-phosphate <=> N-Acetylmuramic acid 6-phosphate + H2O (R08555, EC 4.2.1.126). Catalysed by N-acetylmuramic acid 6-phosphate etherase: murQ (CLM_1520).
* N-Acetylmuramate => N-Acetylmuramic acid 6-phosphate. N-Acetylmuramate + Protein N(pi)-phospho-L-histidine <=> N-Acetylmuramic acid 6-phosphate + Protein histidine (R08559, EC 2.7.1.192). Catalysed by sugar PTS system EIIA component: CLM_0330, CLM_0337, CLM_0348, ptbA.
* alpha-D-Glucose 6-phosphate <=> beta-D-Fructose 6-phosphate (R02740, EC 5.3.1.9). Catalysed by glucose-6-phosphate isomerase: pgi (CLM_3712).
* alpha-D-Glucose 6-phosphate <=> D-Fructose 6-phosphate (R13199, EC 5.3.1.9). Catalysed by glucose-6-phosphate isomerase: pgi.
* D-Glucose 1-phosphate => dTDP-glucose. dTTP + D-Glucose 1-phosphate <=> Diphosphate + dTDP-glucose (R02328, EC 2.7.7.24). Catalysed by glucose-1-phosphate thymidylyltransferase: CLM_2271, rfbA (CLM_3084).
* UDP-L-arabinose <=> UDP-L-arabinofuranose (R09009, EC 5.4.99.9). Catalysed by UDP-galactopyranose mutase: glf.
* D-Mannose => D-Mannose 6-phosphate. Protein N(pi)-phospho-L-histidine + D-Mannose <=> Protein histidine + D-Mannose 6-phosphate (R02630, EC 2.7.1.191). Catalysed by mannose PTS system EIIC component: CLM_3215; mannose PTS system EIID component: CLM_3216.
* D-Glucose => alpha-D-Glucose 6-phosphate. Protein N(pi)-phospho-L-histidine + D-Glucose <=> Protein histidine + alpha-D-Glucose 6-phosphate (R02738, EC 2.7.1.199). Catalysed by sugar PTS system EIIA component: CLM_0330, CLM_0337, CLM_0348, ptbA; maltose/glucose PTS system EIICB component: CLM_0327, CLM_0346; glucose PTS system EIICBA or EIICB component: ptsG (CLM_1502), CLM_3120.

Compounds on the reference map, across all species:
UDP-glucose; D-Glucose; UDP-N-acetyl-alpha-D-glucosamine; UDP-alpha-D-galactose; D-Fructose 6-phosphate; D-Fructose; GDP-mannose; D-Glucose 1-phosphate; N-Acetyl-D-glucosamine; D-Mannose; UDP-glucuronate; D-Xylose; UDP-D-xylose; D-Glucuronate; UDP-N-acetyl-D-galactosamine; D-Arabinose; L-Arabinose; alpha-D-Glucose; D-Mannose 6-phosphate; GDP-L-fucose; D-Glucosamine; D-Galacturonate; D-Glucosamine 6-phosphate; N-Acetyl-D-glucosamine 6-phosphate; GDP-glucose; alpha-D-Galactose 1-phosphate; Chitin; ADP-glucose; CDP-glucose; UDP-D-galacturonate; D-Mannose 1-phosphate; N-Acetyl-D-mannosamine; alpha-D-Glucose 6-phosphate; Pectin; Chitosan; dTDP-glucose; UDP-L-arabinose; GDP-D-mannuronate; alpha-D-Galactose; L-Fucose; UDP-N-acetylmuramate; N-Acetyl-D-galactosamine; UDP-N-acetyl-D-mannosamine; UDP-apiose; Chitobiose; D-Galactosamine; GDP-L-galactose; 1,4-beta-D-Xylan; Arabinan; N-Acetylmuramate; L-Fucose 1-phosphate; UDP-alpha-D-galactofuranose; alpha-D-Xylose 1-phosphate; beta-L-Arabinose 1-phosphate; 1-Phospho-alpha-D-galacturonate; N-Acetyl-D-mannosamine 6-phosphate; N-Acetyl-alpha-D-glucosamine 1-phosphate; UDP-N-acetyl-3-(1-carboxyvinyl)-D-glucosamine; D-Glucuronate 1-phosphate; D-Glucosaminide; alpha-D-Glucosamine 1-phosphate; N-Acetyl-D-galactosamine 6-phosphate; D-Galactosamine 6-phosphate; UDP-6-sulfoquinovose; GDP-L-gulose; alpha-D-Arabinopyranose 1-phosphate; N-Acetylmuramic acid 6-phosphate; GDP-D-arabinopyranose; N-Acetyl-alpha-D-galactosamine 1-phosphate; UDP-L-arabinofuranose; 1,6-Anhydro-N-acetyl-beta-muramate; N-Acetylmuramic acid alpha-1-phosphate; alpha-D-Galactosamine 1-phosphate

The pathway described above: Amino sugar and nucleotide sugar metabolism - Clostridium botulinum A2
KEGG pathway cby00520
Class: Metabolism > Glycan biosynthesis and metabolism

Modules complete in this genome:
* UDP-Glc biosynthesis, Glc => UDP-Glc (M00549)
* UDP-GlcNAc biosynthesis, prokaryotes, Fru-6P => UDP-GlcNAc (M00909)
* UDP-MurNAc biosynthesis, Fru-6P => UDP-MurNAc (M00995)
* UDP-Galf biosynthesis, UDP-Glc => UDP-Galf (M01004)

Related pathways:
* Glycolysis / Gluconeogenesis; Pentose and glucuronate interconversions; Fructose and mannose metabolism; Galactose metabolism; Ascorbate and aldarate metabolism; Starch and sucrose metabolism; Streptomycin biosynthesis; Polyketide sugar unit biosynthesis; Acarbose and validamycin biosynthesis; Biosynthesis of various nucleotide sugars; Peptidoglycan biosynthesis
